A KEGG organism pathway
Organism: Agrobacterium sp. RAC06 (Prokaryotes > Bacteria > Alphaproteobacteria > Agrobacterium)
The steps and any description are KEGG's general ones. This genome's genes are matched to them by orthology.

## Reaction sequence 1
1) D-Glyceraldehyde 3-phosphate + Pyruvate <=> 1-Deoxy-D-xylulose 5-phosphate. Pyruvate + D-Glyceraldehyde 3-phosphate <=> 1-Deoxy-D-xylulose 5-phosphate + CO2 (R05636, EC 2.2.1.7). Catalysed by 1-deoxy-D-xylulose-5-phosphate synthase: dxs (BSY240_1694), dxs (BSY240_3636).
2) 1-Deoxy-D-xylulose 5-phosphate => 2-C-Methyl-D-erythritol 4-phosphate. 2-C-Methyl-D-erythritol 4-phosphate + NADP+ <=> 1-Deoxy-D-xylulose 5-phosphate + NADPH + H+ (R05688, EC 1.1.1.267). Catalysed by 1-deoxy-D-xylulose-5-phosphate reductoisomerase: dxr (BSY240_3163).
3) 2-C-Methyl-D-erythritol 4-phosphate => 4-(Cytidine 5'-diphospho)-2-C-methyl-D-erythritol. 2-C-Methyl-D-erythritol 4-phosphate + CTP <=> 4-(Cytidine 5'-diphospho)-2-C-methyl-D-erythritol + Diphosphate (R05633, EC 2.7.7.60). Catalysed by 2-C-methyl-D-erythritol 4-phosphate cytidylyltransferase / 2-C-methyl-D-erythritol 2,4-cyclodiphosphate synthase: ispD (BSY240_682).
4) 4-(Cytidine 5'-diphospho)-2-C-methyl-D-erythritol => 2-Phospho-4-(cytidine 5'-diphospho)-2-C-methyl-D-erythritol. 4-(Cytidine 5'-diphospho)-2-C-methyl-D-erythritol + ATP <=> 2-Phospho-4-(cytidine 5'-diphospho)-2-C-methyl-D-erythritol + ADP (R05634, EC 2.7.1.148). Catalysed by 4-diphosphocytidyl-2-C-methyl-D-erythritol kinase: ispE (BSY240_1778).
5) 2-Phospho-4-(cytidine 5'-diphospho)-2-C-methyl-D-erythritol => 2-C-Methyl-D-erythritol 2,4-cyclodiphosphate. 2-Phospho-4-(cytidine 5'-diphospho)-2-C-methyl-D-erythritol <=> 2-C-Methyl-D-erythritol 2,4-cyclodiphosphate + CMP (R05637, EC 4.6.1.12). Catalysed by 2-C-methyl-D-erythritol 4-phosphate cytidylyltransferase / 2-C-methyl-D-erythritol 2,4-cyclodiphosphate synthase: ispD.
6) 2-C-Methyl-D-erythritol 2,4-cyclodiphosphate => 1-Hydroxy-2-methyl-2-butenyl 4-diphosphate. 2-C-Methyl-D-erythritol 2,4-cyclodiphosphate + 2 Reduced ferredoxin <=> 1-Hydroxy-2-methyl-2-butenyl 4-diphosphate + H2O + 2 Oxidized ferredoxin (R08689, EC 1.17.7.1). Catalysed by (E)-4-hydroxy-3-methylbut-2-enyl-diphosphate synthase: ispG (BSY240_3054). Alternatively: 1-Hydroxy-2-methyl-2-butenyl 4-diphosphate + H2O + Oxidized flavodoxin <=> 2-C-Methyl-D-erythritol 2,4-cyclodiphosphate + Reduced flavodoxin (R10859, EC 1.17.7.3). Catalysed by (E)-4-hydroxy-3-methylbut-2-enyl-diphosphate synthase: ispG.
7) 1-Hydroxy-2-methyl-2-butenyl 4-diphosphate => Isopentenyl diphosphate. 1-Hydroxy-2-methyl-2-butenyl 4-diphosphate + 2 Reduced ferredoxin + 2 H+ <=> Isopentenyl diphosphate + 2 Oxidized ferredoxin + H2O (R05884, EC 1.17.7.4). Catalysed by 4-hydroxy-3-methylbut-2-en-1-yl diphosphate reductase: ispH (BSY240_1653).
8) Isopentenyl diphosphate <=> Dimethylallyl diphosphate (R01123, EC 5.3.3.2). Catalysed by isopentenyl-diphosphate Delta-isomerase: idi (BSY240_3659).

## Reaction sequence 2
1) Dimethylallyl diphosphate + Isopentenyl diphosphate => Geranyl diphosphate. Dimethylallyl diphosphate + Isopentenyl diphosphate <=> Diphosphate + Geranyl diphosphate (R01658, EC 2.5.1.1). Catalysed by farnesyl diphosphate synthase: ispA (BSY240_3058); geranylgeranyl diphosphate synthase, type II: BSY240_3671.
2) Geranyl diphosphate + Isopentenyl diphosphate => trans,trans-Farnesyl diphosphate. Geranyl diphosphate + Isopentenyl diphosphate <=> Diphosphate + trans,trans-Farnesyl diphosphate (R02003, EC 2.5.1.10). Catalysed by farnesyl diphosphate synthase: ispA; geranylgeranyl diphosphate synthase, type II: BSY240_3671.
3) trans,trans-Farnesyl diphosphate + Isopentenyl diphosphate => Geranylgeranyl diphosphate. trans,trans-Farnesyl diphosphate + Isopentenyl diphosphate <=> Diphosphate + Geranylgeranyl diphosphate (R02061, EC 2.5.1.29). Catalysed by geranylgeranyl diphosphate synthase, type II: BSY240_3671.

## Further reactions
* Acetyl-CoA <=> Acetoacetyl-CoA. 2 Acetyl-CoA <=> CoA + Acetoacetyl-CoA (R00238, EC 2.3.1.9). Catalysed by acetyl-CoA C-acetyltransferase: BSY240_2312, phbA (BSY240_3064), BSY240_3568.
* trans-Anhydromevalonate 5-phosphate => Isopentenyl phosphate. trans-Anhydromevalonate 5-phosphate <=> Isopentenyl phosphate + CO2 (R12895, EC 4.1.1.126). Catalysed by flavin prenyltransferase: BSY240_91.
* 1-Hydroxy-2-methyl-2-butenyl 4-diphosphate => Dimethylallyl diphosphate. Dimethylallyl diphosphate + 2 Oxidized ferredoxin + H2O <=> 1-Hydroxy-2-methyl-2-butenyl 4-diphosphate + 2 Reduced ferredoxin + 2 H+ (R08210, EC 1.17.7.4). Catalysed by 4-hydroxy-3-methylbut-2-en-1-yl diphosphate reductase: ispH.
* trans,trans-Farnesyl diphosphate => di-trans,poly-cis-Undecaprenyl diphosphate. trans,trans-Farnesyl diphosphate + 8 Isopentenyl diphosphate <=> di-trans,poly-cis-Undecaprenyl diphosphate + 8 Diphosphate (R06447, EC 2.5.1.31). Catalysed by undecaprenyl diphosphate synthase: uppS (BSY240_748).
* trans,trans-Farnesyl diphosphate => all-trans-Octaprenyl diphosphate. trans,trans-Farnesyl diphosphate + 5 Isopentenyl diphosphate <=> all-trans-Octaprenyl diphosphate + 5 Diphosphate (R09248, EC 2.5.1.90). Catalysed by octaprenyl-diphosphate synthase: BSY240_1776.
* Geranylgeranyl diphosphate => Phytyl diphosphate. Geranylgeranyl diphosphate + 3 H+ + 3 NADPH <=> Phytyl diphosphate + 3 NADP+ (R02063, EC 1.3.1.83). Catalysed by geranylgeranyl diphosphate/geranylgeranyl-bacteriochlorophyllide a reductase: BSY240_3640.

## Compounds on the reference map, across all species
Pyruvate; Acetyl-CoA; D-Glyceraldehyde 3-phosphate; Isopentenyl diphosphate; Dimethylallyl diphosphate; Acetoacetyl-CoA; Geranyl diphosphate; Geranylgeranyl diphosphate; (S)-3-Hydroxy-3-methylglutaryl-CoA; (R)-Mevalonate; trans,trans-Farnesyl diphosphate; (R)-5-Phosphomevalonate; (2E,6E)-Farnesol; (R)-5-Diphosphomevalonate; all-trans-Hexaprenyl diphosphate; cis-1,4-Polyisoprene; 2-trans,6-trans-Farnesal; all-trans-Nonaprenyl diphosphate; all-trans-Octaprenyl diphosphate; all-trans-Heptaprenyl diphosphate; Protein C-terminal S-farnesyl-L-cysteine; di-trans,poly-cis-Undecaprenyl diphosphate; Protein C-terminal S-farnesyl-L-cysteine methyl ester; Phytyl diphosphate; ditrans,polycis-Polyprenyl diphosphate; Polyprenol; 2-C-Methyl-D-erythritol 4-phosphate; 4-(Cytidine 5'-diphospho)-2-C-methyl-D-erythritol; 2-Phospho-4-(cytidine 5'-diphospho)-2-C-methyl-D-erythritol; 1-Deoxy-D-xylulose 5-phosphate; 2-C-Methyl-D-erythritol 2,4-cyclodiphosphate; 1-Hydroxy-2-methyl-2-butenyl 4-diphosphate; Isoprene; 2-cis,6-trans-Farnesyl diphosphate; all-trans-Decaprenyl diphosphate; trans,octacis-Decaprenyl diphosphate; Farnesylcysteine; 2-cis,6-cis-Farnesyl diphosphate; tritrans,heptacis-Undecaprenyl diphosphate; trans,polycis-Polyprenyl diphosphate; S-Farnesyl protein; trans,trans-Farnesyl phosphate; Isopentenyl phosphate; (R)-Mevalonate 3-phosphate; (R)-Mevalonate 3,5-bisphosphate; trans-Anhydromevalonate 5-phosphate

The pathway described above: Terpenoid backbone biosynthesis - Agrobacterium sp. RAC06
KEGG pathway agc00900
Class: Metabolism > Metabolism of terpenoids and polyketides

Terpenoids, also known as isoprenoids, are a large class of natural products consisting of isoprene (C5) units. There are two biosynthetic pathways, the mevalonate pathway and the non-mevalonate pathway or the MEP/DOXP pathway, for the terpenoid building blocks: isopentenyl diphosphate (IPP) and dimethylallyl diphosphate (DMAPP). The action of prenyltransferases then generates higher-order building blocks: geranyl diphosphate (GPP), farsenyl diphosphate (FPP), and geranylgeranyl diphosphate (GGPP), which are the precursors of monoterpenoids (C10), sesquiterpenoids (C15), and diterpenoids (C20), respectively. Condensation of these building blocks gives rise to the precursors of sterols (C30) and carotenoids (C40). The MEP/DOXP pathway is absent in higher animals and fungi, but in green plants the MEP/DOXP and mevalonate pathways co-exist in separate cellular compartments. The MEP/DOXP pathway, operating in the plastids, is responsible for the formation of essential oil monoterpenes and linalyl acetate, some sesquiterpenes, diterpenes, and carotenoids and phytol. The mevalonate pathway, operating in the cytosol, gives rise to triterpenes, sterols, and most sesquiterpenes.

## Modules complete in this genome
* C10-C20 isoprenoid biosynthesis, bacteria (M00364)
* C5 isoprenoid biosynthesis, non-mevalonate pathway (M00096)

## Related pathways
* Glycolysis / Gluconeogenesis; Ubiquinone and other terpenoid-quinone biosynthesis; Cysteine and methionine metabolism; Carotenoid biosynthesis
